One subsystem of 170187.11 (emmamglass/PATHGENN), a genome-scale metabolic model of Streptococcus pneumoniae TIGR4: 11 reactions and 8 genes.
The model file names no subsystems; reactions are grouped by the subsystem or pathway that their identifiers have in BiGG, VMH, KEGG or MetaCyc, so a group may be only a fragment of its pathway.
The model names genes by KEGG entries, such as lbl:LBL_1850. These are probably homologs, not this organism's own genes.

1. Phsophatidyl-L-serine carboxy-lyase, EC 4.1.1.65
   ps_BS + H+ <-> Phosphatidylethanolamine + CO2  (cytosol)
   Genes: lbl:LBL_1850

2. Glycerophosphodiester phosphodiesterase (Glycerophosphoethanolamine), EC 3.1.4.2, 3.1.4.46
   Glycerophosphoethanolamine + H2O -> Aminoethanol + H+ + Glycerol-3-phosphate  (cytosol)
   Genes: spn:SP_0994

3. 1.1.1.8-RXN, EC 1.1.1.94
   Glycerol-3-phosphate + NAD <-> NADH + H+ + Glycerone-phosphate  (cytosol)
   Genes: spn:SP_2091

4. Glycerol-3-Phosphate Dehydrogenase (Nad(P)+)-(Nadp), EC 1.1.1.94
   NADP + Glycerol-3-phosphate <-> NADPH + H+ + Glycerone-phosphate  (cytosol)
   Genes: spn:SP_2091

5. Glycerol-3-Phosphate Oxidase, EC 1.1.3.21
   O2 + Glycerol-3-phosphate -> H2O2 + Glycerone-phosphate  (cytosol)
   Genes: spn:SP_2185

6. CDPdiacylglycerol:sn-glycerol-3-phosphate 3-phosphatidyltransferase, EC 2.7.8.5
   Glycerol-3-phosphate + CDP-diacylglycerol <-> CMP + H+ + Phosphatidylglycerophosphate  (cytosol)
   Genes: spn:SP_2222

7. Phosphatidylglycerophosphate phosphohydrolase, EC 3.1.3.27
   Phosphatidylglycerophosphate + H2O <-> Phosphate + Phosphatidylglycerol  (cytosol)
   Genes: spg:SpyM3_1587

8. cardiolipin synthase, EC 2.7.8.-
   2 Phosphatidylglycerol <-> Cardiolipin + Glycerol  (cytosol)
   Genes: spd:SPD_0185

9. CTP:sn-glycerol-3-phosphate cytidylyltransferase, EC 2.7.7.39
   CTP + Glycerol-3-phosphate -> PPi + CDPglycerol  (cytosol)

10. Sn-Glycero-3-Phosphocholine Glycerophosphohydrolase, EC 3.1.4.2, 3.1.4.46
   Glycerophosphocholine + H2O -> Choline + H+ + Glycerol-3-phosphate  (cytosol)
   Genes: spn:SP_0994

11. CTP:phosphatidate cytidyltransferase, EC 2.7.7.41
   CTP + 1,2-diacyl-sn-glycerol 3-phosphate <-> CDP-diacylglycerol + PPi  (cytosol)
   Genes: spn:SP_0262

Subsystem: Glycerophospholipid metabolism